# Thiamine metabolism - Actinoplanes sp. N902-109
KEGG pathway actn00730
Organism: Actinoplanes sp. N902-109 (Prokaryotes > Bacteria > Actinomycetota > Actinoplanes)
Genes are placed on KEGG's reference pathway by orthology. The organism may not use every step.
Class: Metabolism > Metabolism of cofactors and vitamins

[Thiamine biosynthesis, prokaryotes, AIR (+ DXP/glycine) => TMP/TPP (module M00895, partly present)]
1) Sulfur-carrier protein => Adenylyl-[sulfur-carrier protein]. Reaction R07459. No gene is listed for this step.
2) Adenylyl-[sulfur-carrier protein] => Thiocarboxy-[sulfur-carrier protein]. Reaction R07461. No gene is listed for this step.
3) New starting compound: Glycine => Iminoglycine. Glycine + Oxygen <=> Iminoglycine + Hydrogen peroxide (R07463, EC 1.4.3.19). Catalysed by glycine oxidase: thiO (L083_0963), L083_2866.
4) 1-Deoxy-D-xylulose 5-phosphate + Iminoglycine + Thiocarboxy-[sulfur-carrier protein] => 2-[(2R,5Z)-2-Carboxy-4-methylthiazol-5(2H)-ylidene]ethyl phosphate. 1-Deoxy-D-xylulose 5-phosphate + Iminoglycine + Thiocarboxy-[sulfur-carrier protein] <=> 2-[(2R,5Z)-2-Carboxy-4-methylthiazol-5(2H)-ylidene]ethyl phosphate + Sulfur-carrier protein + 2 H2O (R10247, EC 2.8.1.10). Catalysed by thiazole synthase: thiG (L083_0965), L083_5212.
5) 2-[(2R,5Z)-2-Carboxy-4-methylthiazol-5(2H)-ylidene]ethyl phosphate => 2-(2-Carboxy-4-methylthiazol-5-yl)ethyl phosphate. Reaction R09977. No gene is listed for this step.
6) New starting compound: Aminoimidazole ribotide => 4-Amino-2-methyl-5-(phosphooxymethyl)pyrimidine. Aminoimidazole ribotide + S-Adenosyl-L-methionine <=> 4-Amino-2-methyl-5-(phosphooxymethyl)pyrimidine + 5'-Deoxyadenosine + L-Methionine + Formate + CO (R03472, EC 4.1.99.17). Catalysed by phosphomethylpyrimidine synthase: thiC (L083_0968).
7) 4-Amino-2-methyl-5-(phosphooxymethyl)pyrimidine => 4-Amino-5-hydroxymethyl-2-methylpyrimidine diphosphate. ATP + 4-Amino-2-methyl-5-(phosphooxymethyl)pyrimidine <=> ADP + 4-Amino-5-hydroxymethyl-2-methylpyrimidine diphosphate (R04509, EC 2.7.4.7). Catalysed by hydroxymethylpyrimidine/phosphomethylpyrimidine kinase: thiD (L083_0967).
8) 4-Amino-5-hydroxymethyl-2-methylpyrimidine diphosphate + 2-(2-Carboxy-4-methylthiazol-5-yl)ethyl phosphate => Thiamin monophosphate. 4-Amino-5-hydroxymethyl-2-methylpyrimidine diphosphate + 2-(2-Carboxy-4-methylthiazol-5-yl)ethyl phosphate <=> Thiamin monophosphate + Diphosphate + CO2 (R10712, EC 2.5.1.3). Catalysed by thiamine-phosphate pyrophosphorylase: L083_0962, thiE2 (L083_0966).
9) Thiamin monophosphate => Thiamin diphosphate. ATP + Thiamin monophosphate <=> ADP + Thiamin diphosphate (R00617, EC 2.7.4.16). Catalysed by thiamine-monophosphate kinase: thiL (L083_6919).

[Thiamine salvage pathway, HMP/HET => TMP (module M00899, partly present)]
1) 5-(2-Hydroxyethyl)-4-methylthiazole => 4-Methyl-5-(2-phosphooxyethyl)thiazole. Reaction R04448. No gene is listed for this step.
2) New starting compound: 4-Amino-5-hydroxymethyl-2-methylpyrimidine => 4-Amino-2-methyl-5-(phosphooxymethyl)pyrimidine. ATP + 4-Amino-5-hydroxymethyl-2-methylpyrimidine <=> ADP + 4-Amino-2-methyl-5-(phosphooxymethyl)pyrimidine (R03471, EC 2.7.1.49). Catalysed by hydroxymethylpyrimidine/phosphomethylpyrimidine kinase: thiD.
3) 4-Amino-2-methyl-5-(phosphooxymethyl)pyrimidine => 4-Amino-5-hydroxymethyl-2-methylpyrimidine diphosphate. Reaction R04509 (thiD), as in step 7 of module M00895.
4) 4-Amino-5-hydroxymethyl-2-methylpyrimidine diphosphate + 4-Methyl-5-(2-phosphooxyethyl)thiazole => Thiamin monophosphate. 4-Amino-5-hydroxymethyl-2-methylpyrimidine diphosphate + 4-Methyl-5-(2-phosphooxyethyl)thiazole <=> Diphosphate + Thiamin monophosphate (R03223, EC 2.5.1.3). Catalysed by thiamine-phosphate pyrophosphorylase: L083_0962, thiE2.

[Further reactions]
* Thiamin monophosphate => Thiamine. Thiamin monophosphate + H2O <=> Thiamine + Orthophosphate (R02135, EC 3.1.3.1, 3.1.3.100). Catalysed by alkaline phosphatase: L083_3524, L083_6465; ribosome biogenesis GTPase / thiamine phosphate phosphatase: engC (L083_2135), L083_7228.
* Thiamin diphosphate => Thiamin monophosphate. Thiamin diphosphate + H2O <=> Thiamin monophosphate + Orthophosphate (R00615, EC 3.6.1.-). Catalysed by ribosome biogenesis GTPase / thiamine phosphate phosphatase: engC, L083_7228.
* Thiamin diphosphate => Thiamin triphosphate. Thiamin diphosphate + ADP <=> Thiamin triphosphate + AMP (R11319, EC 2.7.4.3). Catalysed by adenylate kinase: adk (L083_0945), L083_5830.
* D-Glyceraldehyde 3-phosphate + Pyruvate => 1-Deoxy-D-xylulose 5-phosphate. Pyruvate + D-Glyceraldehyde 3-phosphate <=> 1-Deoxy-D-xylulose 5-phosphate + CO2 (R05636, EC 2.2.1.7). Catalysed by 1-deoxy-D-xylulose-5-phosphate synthase: dxs (L083_6684).
* [Enzyme]-cysteine + L-Cysteine => [Enzyme]-S-sulfanylcysteine. [Enzyme]-cysteine + L-Cysteine <=> [Enzyme]-S-sulfanylcysteine + L-Alanine (R07460, EC 2.8.1.7). Catalysed by cysteine desulfurase: L083_1890, L083_7002.
